# Metabolic pathways - Escherichia coli BL21(DE3) (part 9 of 10)
KEGG pathway ebl01100
Organism: Escherichia coli BL21(DE3) (Prokaryotes > Bacteria > Enterobacteria > Escherichia)
Derived from the reference map by orthology, which does not show that the pathway is active here.

## Further reactions
* S-(Hydroxymethyl)glutathione <=> S-Formylglutathione. S-(Hydroxymethyl)glutathione + NAD+ <=> S-Formylglutathione + NADH + H+ (R06983, EC 1.1.1.284). Catalysed by S-(hydroxymethyl)glutathione dehydrogenase / alcohol dehydrogenase: frmA.
* S-Formylglutathione <=> Formate. S-Formylglutathione + H2O <=> Formate + Glutathione (R00527, EC 3.1.2.12). Catalysed by S-formylglutathione hydrolase: frmB (ECD_00309), yeiG (ECD_02083).
* Trimethylamine <=> Trimethylamine N-oxide. Trimethylamine + 2 Ferricytochrome c + H2O <=> Trimethylamine N-oxide + 2 Ferrocytochrome c + 2 H+ (R02560, EC 1.7.2.3). Catalysed by trimethylamine-N-oxide reductase (cytochrome c): torA (ECD_01000); trimethylamine-N-oxide reductase (cytochrome c): torZ (ECD_01843).
* Molybdoenzyme molybdenum cofactor <=> Guanylyl molybdenum cofactor. Molybdoenzyme molybdenum cofactor + GTP <=> Guanylyl molybdenum cofactor + Diphosphate (R11581, EC 2.7.7.77). Catalysed by molybdenum cofactor guanylyltransferase: mobA (ECD_03743).
* Molybdoenzyme molybdenum cofactor <=> Cytidylyl molybdenum cofactor. Molybdoenzyme molybdenum cofactor + CTP <=> Cytidylyl molybdenum cofactor + Diphosphate (R11582, EC 2.7.7.76). Catalysed by molybdenum cofactor cytidylyltransferase: mocA (ECD_02710).
* Ureidoacrylate <=> Aminoacrylate. Ureidoacrylate + H2O <=> Aminoacrylate + Carbamate (R09980, EC 3.5.1.110). Catalysed by ureidoacrylate peracid hydrolase: rutB.
* Dopamine <=> 3,4-Dihydroxyphenylacetaldehyde. Dopamine + H2O + Oxygen <=> 3,4-Dihydroxyphenylacetaldehyde + Ammonia + Hydrogen peroxide (R04300, EC 1.4.3.21). Catalysed by primary-amine oxidase: tynA.
* 5-Oxoproline <=> L-Glutamate. ATP + 5-Oxoproline + 2 H2O <=> ADP + Orthophosphate + L-Glutamate (R00251, EC 3.5.2.9). Catalysed by 5-oxoprolinase (ATP-hydrolysing) subunit A: ybgL (ECD_00673); 5-oxoprolinase (ATP-hydrolysing) subunit B: ybgJ (ECD_00671); 5-oxoprolinase (ATP-hydrolysing) subunit C: ybgK (ECD_00672).
* Propanoate <=> Propanoyl-CoA. ATP + Propanoate + CoA <=> AMP + Diphosphate + Propanoyl-CoA (R00925, EC 6.2.1.1, 6.2.1.17). Catalysed by acetyl-CoA synthetase: acs; propionyl-CoA synthetase: prpE (ECD_00289).
* Propanoate <=> Propanoyl-CoA. Acetyl-CoA + Propanoate <=> Acetate + Propanoyl-CoA (R00928, EC 2.8.3.1). Catalysed by propionate CoA-transferase: ECD_04073.
* Propanoate <=> Propanoyl phosphate. ATP + Propanoate <=> ADP + Propanoyl phosphate (R01353, EC 2.7.2.1, 2.7.2.15). Catalysed by acetate kinase: ackA; propionate kinase: tdcD (ECD_02982).
* D-Galactosamine 6-phosphate <=> D-Tagatose 6-phosphate. D-Galactosamine 6-phosphate + H2O <=> D-Tagatose 6-phosphate + Ammonia (R08365, EC 3.5.99.-). Catalysed by D-galactosamine 6-phosphate deaminase/isomerase: agaS (ECD_03003).
* D-Tagatose 6-phosphate <=> D-Tagatose 1,6-bisphosphate. D-Tagatose 6-phosphate + ATP <=> D-Tagatose 1,6-bisphosphate + ADP (R03236, EC 2.7.1.11). Catalysed by 6-phosphofructokinase 1: pfkA; 6-phosphofructokinase 2: pfkB.
* D-Tagatose 1,6-bisphosphate <=> D-Glyceraldehyde 3-phosphate. D-Tagatose 1,6-bisphosphate <=> Glycerone phosphate + D-Glyceraldehyde 3-phosphate (R01069, EC 4.1.2.40). Catalysed by tagatose 1,6-diphosphate aldolase GatY/KbaY: gatY (ECD_02024), kbaY (ECD_03004); D-tagatose-1,6-bisphosphate aldolase subunit GatZ/KbaZ: gatZ (ECD_02021), kbaZ (ECD_02997).
* D-Tagatose 6-phosphate <=> D-Tagatose 1,6-bisphosphate. CTP + D-Tagatose 6-phosphate <=> CDP + D-Tagatose 1,6-bisphosphate (R03237, EC 2.7.1.11). Catalysed by 6-phosphofructokinase 1: pfkA; 6-phosphofructokinase 2: pfkB.
* D-Tagatose 6-phosphate <=> D-Tagatose 1,6-bisphosphate. UTP + D-Tagatose 6-phosphate <=> UDP + D-Tagatose 1,6-bisphosphate (R03238, EC 2.7.1.11). Catalysed by 6-phosphofructokinase 1: pfkA; 6-phosphofructokinase 2: pfkB.
* D-Tagatose 6-phosphate <=> D-Tagatose 1,6-bisphosphate. ITP + D-Tagatose 6-phosphate <=> IDP + D-Tagatose 1,6-bisphosphate (R03239, EC 2.7.1.11). Catalysed by 6-phosphofructokinase 1: pfkA; 6-phosphofructokinase 2: pfkB.
* myo-Inositol 4-phosphate <=> myo-Inositol. myo-Inositol 4-phosphate + H2O <=> myo-Inositol + Orthophosphate (R01186, EC 3.1.3.25). Catalysed by myo-inositol-1(or 4)-monophosphatase: suhB.
* Glycerone <=> Glycerone phosphate. Phosphoenolpyruvate + Glycerone <=> Pyruvate + Glycerone phosphate (R01012, EC 2.7.1.121). Catalysed by phosphoenolpyruvate---glycerone phosphotransferase subunit DhaK: dhaK (ECD_01175); phosphoenolpyruvate---glycerone phosphotransferase subunit DhaL: dhaL (ECD_01174); phosphoenolpyruvate---glycerone phosphotransferase subunit DhaM: dhaM (ECD_01173).
* Glycerone <=> Glycerol. Glycerol + NAD+ <=> Glycerone + NADH + H+ (R01034, EC 1.1.1.6). Catalysed by glycerol dehydrogenase: gldA (ECD_03831).
* 4-Aminobutyraldehyde <=> 4-Aminobutanoate. 4-Aminobutyraldehyde + NAD+ + H2O <=> 4-Aminobutanoate + NADH + H+ (R02549, EC 1.2.1.19). Catalysed by aminobutyraldehyde dehydrogenase: patD.
* N-Methylputrescine <=> 1-Methylpyrrolinium. N-Methylputrescine + Oxygen + H+ <=> 1-Methylpyrrolinium + Hydrogen peroxide + Ammonia (R04027, EC 1.4.3.21). Catalysed by primary-amine oxidase: tynA.
* Putrescine <=> N-Acetylputrescine. Acetyl-CoA + Putrescine <=> CoA + N-Acetylputrescine (R01154, EC 2.3.1.57). Catalysed by diamine N-acetyltransferase: speG (ECD_01553).
* Putrescine <=> 4-Aminobutyraldehyde. Putrescine + 2-Oxoglutarate <=> 4-Aminobutyraldehyde + L-Glutamate (R01155, EC 2.6.1.82). Catalysed by putrescine aminotransferase: patA.
* 3,4-Dihydroxymandelaldehyde <=> 3,4-Dihydroxyphenylethyleneglycol. 3,4-Dihydroxyphenylethyleneglycol + NAD+ <=> 3,4-Dihydroxymandelaldehyde + NADH + H+ (R04880, EC 1.1.1.1). Catalysed by S-(hydroxymethyl)glutathione dehydrogenase / alcohol dehydrogenase: frmA; acetaldehyde dehydrogenase / alcohol dehydrogenase: adhE; alcohol dehydrogenase, propanol-preferring: adhP; alcohol dehydrogenase: yiaY (ECD_03444).
* Creatinine <=> N-Methylhydantoin. Creatinine + H2O <=> N-Methylhydantoin + Ammonia (R02922, EC 3.5.4.21). Catalysed by cytosine/creatinine deaminase: codA.
* L-Glutamate 5-semialdehyde <=> L-Glutamate. L-Glutamate 5-semialdehyde + NAD+ + H2O <=> L-Glutamate + NADH + H+ (R00245, EC 1.2.1.88). Catalysed by RHH-type transcriptional regulator, proline utilization regulon repressor / proline dehydrogenase / delta 1-pyrroline-5-carboxylate dehydrogenase: putA.
* 3'-Phosphoadenylyl sulfate <=> Adenylyl sulfate. 3'-Phosphoadenylyl sulfate + H2O <=> Adenylyl sulfate + Orthophosphate (R00508, EC 3.1.3.7). Catalysed by 3'(2'), 5'-bisphosphate nucleotidase: cysQ (ECD_04086).
* Galactitol <=> Galactitol 1-phosphate. Galactitol + Protein N(pi)-phospho-L-histidine <=> Galactitol 1-phosphate + Protein histidine (R05570, EC 2.7.1.200). Catalysed by galactitol PTS system EIIA component: gatA (ECD_02020), sgcA (ECD_04167); galactitol PTS system EIIB component: gatB (ECD_02019), sgcB (ECD_04170); galactitol PTS system EIIC component: gatC (ECD_02018), sgcC (ECD_04169).
* Galactitol 1-phosphate <=> D-Tagatose 6-phosphate. Galactitol 1-phosphate + NAD+ <=> D-Tagatose 6-phosphate + NADH + H+ (R05571, EC 1.1.1.251). Catalysed by galactitol-1-phosphate 5-dehydrogenase: gatD (ECD_02017).
* D-Galactose <=> D-Tagatose (R13545, EC 5.3.1.4). Catalysed by L-arabinose isomerase: araA.
* Lactose <=> alpha-D-Glucose + D-Galactose. Lactose + H2O <=> alpha-D-Glucose + D-Galactose (R01678, EC 3.2.1.23). Catalysed by beta-galactosidase: lacZ (ECD_00298); evolved beta-galactosidase subunit alpha: ebgA (ECD_02945); evolved beta-galactosidase subunit beta: ebgC (ECD_02946).
* Raffinose <=> Sucrose. Raffinose + H2O <=> D-Galactose + Sucrose (R01103, EC 3.2.1.22). Catalysed by alpha-galactosidase: melA (ECD_03990).
* Melibiose <=> D-Glucose. Melibiose + H2O <=> D-Galactose + D-Glucose (R01101, EC 3.2.1.22). Catalysed by alpha-galactosidase: melA.
* D-Gal alpha 1->6D-Gal alpha 1->6D-Glucose <=> D-Galactose. D-Gal alpha 1->6D-Gal alpha 1->6D-Glucose + H2O <=> D-Galactose + Melibiose (R05549, EC 3.2.1.22). Catalysed by alpha-galactosidase: melA.
* Raffinose <=> Stachyose. Stachyose + H2O <=> Raffinose + D-Galactose (R03634, EC 3.2.1.22). Catalysed by alpha-galactosidase: melA.
* sn-Glycerol 3-phosphate <=> Glycerone phosphate. sn-Glycerol 3-phosphate + NAD+ <=> Glycerone phosphate + NADH + H+ (R00842, EC 1.1.1.94). Catalysed by glycerol-3-phosphate dehydrogenase (NAD(P)+): gpsA (ECD_03466).
* sn-Glycerol 3-phosphate <=> Glycerone phosphate. sn-Glycerol 3-phosphate + NADP+ <=> Glycerone phosphate + NADPH + H+ (R00844, EC 1.1.1.94). Catalysed by glycerol-3-phosphate dehydrogenase (NAD(P)+): gpsA.
* sn-Glycerol 3-phosphate <=> Glycerol. ATP + Glycerol <=> ADP + sn-Glycerol 3-phosphate (R00847, EC 2.7.1.30). Catalysed by glycerol kinase: glpK (ECD_03811).
* sn-Glycerol 3-phosphate <=> Glycerone phosphate. sn-Glycerol 3-phosphate + FAD <=> Glycerone phosphate + FADH2 (R00848, EC 1.1.5.3). Catalysed by glycerol-3-phosphate dehydrogenase: glpA (ECD_02167), glpD (ECD_03277); glycerol-3-phosphate dehydrogenase subunit B: glpB (ECD_02168); glycerol-3-phosphate dehydrogenase subunit C: glpC (ECD_02169).
* sn-Glycerol 3-phosphate <=> 1-Acyl-sn-glycerol 3-phosphate. Acyl phosphate + sn-Glycerol 3-phosphate <=> 1-Acyl-sn-glycerol 3-phosphate + Orthophosphate (R12241, EC 2.3.1.275). Catalysed by acyl phosphate:glycerol-3-phosphate acyltransferase: plsY (ECD_02929).
* 1-Organyl-2-lyso-sn-glycero-3-phosphocholine <=> 1-Radyl-2-acyl-sn-glycero-3-phosphocholine. 1-Radyl-2-acyl-sn-glycero-3-phosphocholine + H2O <=> 1-Organyl-2-lyso-sn-glycero-3-phosphocholine + Carboxylate (R07387, EC 3.1.1.4). Catalysed by phospholipase A1/A2: pldA.
* 1,2-Diacyl-sn-glycerol <=> Phosphatidate. ATP + 1,2-Diacyl-sn-glycerol <=> ADP + Phosphatidate (R02240, EC 2.7.1.107). Catalysed by diacylglycerol kinase (ATP): dgkA (ECD_03914).
* N-Acetyl-D-glucosamine 6-phosphate <=> D-Glucosamine 6-phosphate. N-Acetyl-D-glucosamine 6-phosphate + H2O <=> D-Glucosamine 6-phosphate + Acetate (R02059, EC 3.5.1.25). Catalysed by N-acetylglucosamine-6-phosphate deacetylase: nagA (ECD_00634).
* N-Acetyl-D-glucosamine 6-phosphate <=> N-Acetyl-D-mannosamine 6-phosphate (R02087, EC 5.1.3.9). Catalysed by N-acylglucosamine-6-phosphate 2-epimerase: nanE (ECD_03083).
* N-Acetyl-D-glucosamine 6-phosphate <=> N-Acetylmuramic acid 6-phosphate. (R)-Lactate + N-Acetyl-D-glucosamine 6-phosphate <=> N-Acetylmuramic acid 6-phosphate + H2O (R08555, EC 4.2.1.126). Catalysed by N-acetylmuramic acid 6-phosphate etherase: murQ (ECD_02328).
* Ethylene glycol <=> Glycolaldehyde. Ethylene glycol + NAD+ <=> Glycolaldehyde + NADH + H+ (R01781, EC 1.1.1.77). Catalysed by lactaldehyde reductase: fucO (ECD_02644).
* Phytic acid <=> Inositol 1,2,3,5,6-pentakisphosphate. Phytic acid + H2O <=> Inositol 1,2,3,5,6-pentakisphosphate + Orthophosphate (R03372, EC 3.1.3.26). Catalysed by 4-phytase / acid phosphatase: appA.
* Lactosylceramide <=> Globotriaosylceramide. H2O + Globotriaosylceramide <=> D-Galactose + Lactosylceramide (R05961, EC 3.2.1.22). Catalysed by alpha-galactosidase: melA.
* 5-Dehydro-4-deoxy-D-glucuronate <=> (4S)-4,6-Dihydroxy-2,5-dioxohexanoate (R04383, EC 5.3.1.17). Catalysed by 4-deoxy-L-threo-5-hexosulose-uronate ketol-isomerase: kduI (ECD_02691).
* Ethanolamine <=> Acetaldehyde. Ethanolamine <=> Acetaldehyde + Ammonia (R00749, EC 4.3.1.7). Catalysed by ethanolamine ammonia-lyase large subunit: eutB (ECD_02341); ethanolamine ammonia-lyase small subunit: eutC (ECD_02340); ethanolamine utilization protein EutA: eutA (ECD_02342).
* CDP-diacylglycerol <=> Phosphatidylglycerophosphate. CDP-diacylglycerol + sn-Glycerol 3-phosphate <=> CMP + Phosphatidylglycerophosphate (R01801, EC 2.7.8.5). Catalysed by CDP-diacylglycerol---glycerol-3-phosphate 3-phosphatidyltransferase: pgsA (ECD_01877).
* Phosphatidylglycerophosphate <=> Phosphatidylglycerol. Phosphatidylglycerophosphate + H2O <=> Phosphatidylglycerol + Orthophosphate (R02029, EC 3.1.3.27). Catalysed by phosphatidylglycerophosphatase A: pgpA (ECD_00366); phosphatidylglycerophosphatase B: pgpB (ECD_01255).
* Cardiolipin <=> Phosphatidylglycerol. 2 Phosphatidylglycerol <=> Cardiolipin + Glycerol (R07390, EC 2.7.8.-). Catalysed by cardiolipin synthase A/B: clsB (ECD_00756), clsA (ECD_01223).
* Cardiolipin <=> Phosphatidylglycerol. Phosphatidylglycerol + Phosphatidylethanolamine <=> Cardiolipin + Ethanolamine (R11062, EC 2.7.8.-). Catalysed by cardiolipin synthase C: clsC (ECD_01043).
* D-Glucose 6-phosphate <=> D-Glucose. ATP + D-Glucose <=> ADP + D-Glucose 6-phosphate (R00299, EC 2.7.1.2). Catalysed by glucokinase: glk.
* D-Glucose 6-phosphate <=> D-Fructose 6-phosphate (R00771, EC 5.3.1.9). Catalysed by glucose-6-phosphate isomerase: pgi.
* Lactosylceramide <=> Glucosylceramide. Lactosylceramide + H2O <=> Glucosylceramide + D-Galactose (R03355, EC 3.2.1.23). Catalysed by beta-galactosidase: lacZ.
* Glutathione <=> Cys-Gly. Glutathione + H2O <=> Cys-Gly + L-Glutamate (R00494, EC 3.4.19.13). Catalysed by gamma-glutamyltranspeptidase / glutathione hydrolase: ggt (ECD_03296).
* Cys-Gly <=> Glycine + L-Cysteine. Cys-Gly + H2O <=> L-Cysteine + Glycine (R00899, EC 3.4.11.1, 3.4.11.2, 3.4.11.23, 3.4.13.-). Catalysed by leucyl aminopeptidase: pepA (ECD_04126); aminopeptidase N: pepN (ECD_00936); dipeptidase D: pepD (ECD_00232); PepB aminopeptidase: pepB (ECD_02415).
* Glutathione <=> (5-L-Glutamyl)-L-amino acid. Glutathione + L-Amino acid <=> Cys-Gly + (5-L-Glutamyl)-L-amino acid (R01262, EC 2.3.2.2). Catalysed by gamma-glutamyltranspeptidase / glutathione hydrolase: ggt.
* Glutathione <=> R-S-Glutathione. RX + Glutathione <=> Halide + R-S-Glutathione (R03522, EC 2.5.1.18). Catalysed by glutathione S-transferase: gstB (ECD_00805), gstA (ECD_01605), yfcF (ECD_02226).
* R-S-Glutathione <=> R-S-Cysteinylglycine. R-S-Glutathione + H2O <=> R-S-Cysteinylglycine + L-Glutamate (R03916, EC 2.3.2.2). Catalysed by gamma-glutamyltranspeptidase / glutathione hydrolase: ggt.
* R-S-Cysteinylglycine <=> S-Substituted L-cysteine. R-S-Cysteinylglycine + H2O <=> S-Substituted L-cysteine + Glycine (R04951, EC 3.4.11.1, 3.4.11.2, 3.4.11.23, 3.4.13.-). Catalysed by leucyl aminopeptidase: pepA; aminopeptidase N: pepN; dipeptidase D: pepD; PepB aminopeptidase: pepB.
* Glutathione disulfide <=> Glutathione. 2 Glutathione + NADP+ <=> Glutathione disulfide + NADPH + H+ (R00115, EC 1.8.1.7). Catalysed by glutathione reductase (NADPH): gor (ECD_03349).
* Glutathione <=> 5-Oxoproline + Cys-Gly. Glutathione <=> Cys-Gly + 5-Oxoproline (R11861, EC 4.3.2.7). Catalysed by glutathione-specific gamma-glutamylcyclotransferase: chaC (ECD_01196).
* Glutathione disulfide <=> Glutathione. Hydrogen peroxide + 2 Glutathione <=> Glutathione disulfide + 2 H2O (R00274, EC 1.11.1.9). Catalysed by glutathione peroxidase: btuE (ECD_01679).
* L-Fucose <=> L-Fuculose (R03163, EC 5.3.1.25, 5.3.1.3). Catalysed by L-fucose/D-arabinose isomerase: fucI (ECD_02653).
* L-Fuculose <=> L-Fuculose 1-phosphate. ATP + L-Fuculose <=> ADP + L-Fuculose 1-phosphate (R03241, EC 2.7.1.51). Catalysed by L-fuculokinase: fucK (ECD_02654).
* Pyridoxal <=> Pyridoxal phosphate. Pyridoxal phosphate + H2O <=> Pyridoxal + Orthophosphate (R00173, EC 3.1.3.74). Catalysed by sugar-phosphatase / pyridoxal phosphatase: yigL.
* (R)-Malate <=> Pyruvate. (R)-Malate + NAD+ <=> Pyruvate + CO2 + NADH + H+ (R00215, EC 1.1.1.83). Catalysed by tartrate dehydrogenase/decarboxylase / D-malate dehydrogenase: dmlA (ECD_01770).
* (R,R)-Tartaric acid <=> Oxaloacetate. (R,R)-Tartaric acid <=> Oxaloacetate + H2O (R00339, EC 4.2.1.32). Catalysed by L(+)-tartrate dehydratase alpha subunit: ttdA (ECD_02931); L(+)-tartrate dehydratase beta subunit: ttdB (ECD_02932).
* 4-Hydroxy-2-oxoglutarate <=> Glyoxylate. 4-Hydroxy-2-oxoglutarate <=> Pyruvate + Glyoxylate (R00470, EC 4.1.3.42). Catalysed by 2-dehydro-3-deoxyphosphogluconate aldolase / (4S)-4-hydroxy-2-oxoglutarate aldolase: eda.
* L-Asparagine <=> L-Aspartate. ATP + L-Aspartate + Ammonia <=> AMP + Diphosphate + L-Asparagine (R00483, EC 6.3.1.1). Catalysed by aspartate--ammonia ligase: asnA (ECD_03628).
* L-Asparagine <=> L-Aspartate. L-Asparagine + H2O <=> L-Aspartate + Ammonia (R00485, EC 3.5.1.1). Catalysed by L-asparaginase: ansA (ECD_01736), ansB (ECD_02787); L-asparaginase / beta-aspartyl-peptidase: iaaA (ECD_00795).
* L-Asparagine <=> L-Aspartate. ATP + L-Aspartate + L-Glutamine + H2O <=> AMP + Diphosphate + L-Asparagine + L-Glutamate (R00578, EC 6.3.5.4). Catalysed by asparagine synthase (glutamine-hydrolysing): asnB (ECD_00631).
* ITP <=> IDP. ITP + H2O <=> IDP + Orthophosphate (R00719, EC 3.6.1.73). Catalysed by inosine/xanthosine triphosphatase: yjjX (ECD_04270).
* ITP <=> IMP. ITP + H2O <=> IMP + Diphosphate (R00720, EC 3.6.1.66). Catalysed by XTP/dITP diphosphohydrolase: rdgB; nucleoside triphosphate diphosphatase: mazG.
* ITP <=> IDP. ATP + IDP <=> ADP + ITP (R00722, EC 2.7.4.6). Catalysed by nucleoside-diphosphate kinase: ndk.
* Ethanol <=> Acetaldehyde. Ethanol + NADP+ <=> Acetaldehyde + NADPH + H+ (R00746, EC 1.1.1.2). Catalysed by alcohol/geraniol dehydrogenase (NADP+): ahr (ECD_04135); alcohol dehydrogenase (NADP+): yahK (ECD_00280).
* Ethanol <=> Acetaldehyde. Ethanol + NAD+ <=> Acetaldehyde + NADH + H+ (R00754, EC 1.1.1.1). Catalysed by S-(hydroxymethyl)glutathione dehydrogenase / alcohol dehydrogenase: frmA; alcohol dehydrogenase: eutG (ECD_02344); acetaldehyde dehydrogenase / alcohol dehydrogenase: adhE; alcohol dehydrogenase, propanol-preferring: adhP; alcohol dehydrogenase: yiaY.
* Maltose 6'-phosphate <=> D-Glucose 6-phosphate. H2O + Maltose 6'-phosphate <=> D-Glucose + D-Glucose 6-phosphate (R00838, EC 3.2.1.122). Catalysed by maltose-6'-phosphate glucosidase: glvG.
* D-Sorbitol <=> D-Fructose. D-Sorbitol + NAD+ <=> D-Fructose + NADH + H+ (R00875, EC 1.1.1.14). Catalysed by L-iditol 2-dehydrogenase: ydjJ.
* D-Ribose <=> D-Ribose 5-phosphate. ATP + D-Ribose <=> ADP + D-Ribose 5-phosphate (R01051, EC 2.7.1.15). Catalysed by ribokinase: rbsK (ECD_03638).
* ADP-ribose <=> D-Ribose 5-phosphate. ADP-ribose + H2O <=> AMP + D-Ribose 5-phosphate (R01054, EC 3.6.1.13, 3.6.1.-). Catalysed by ADP-ribose diphosphatase: nudF (ECD_02906); ADP compounds hydrolase: nudE (ECD_03249).
* Butanal <=> Butanoyl-CoA. Butanal + CoA + NAD+ <=> Butanoyl-CoA + NADH + H+ (R01172, EC 1.2.1.10). Catalysed by acetaldehyde dehydrogenase / alcohol dehydrogenase: adhE; acetaldehyde dehydrogenase: mhpF.
* 2-Oxosuccinamate <=> Oxaloacetate. 2-Oxosuccinamate + H2O <=> Oxaloacetate + Ammonia (R00348, EC 3.5.1.3). Catalysed by omega-amidase: yafV.
* Phenyllactate <=> Phenylpyruvate. Phenyllactate + NAD+ <=> Phenylpyruvate + NADH + H+ (R01370, EC 1.1.1.237). Catalysed by hydroxycarboxylate dehydrogenase B: ybiC (ECD_00768).
* Phenyllactate <=> Phenylpyruvate. Phenyllactate + NADP+ <=> Phenylpyruvate + NADPH + H+ (R01371, EC 1.1.1.237). Catalysed by hydroxycarboxylate dehydrogenase B: ybiC.
* Acyl-[acyl-carrier protein] <=> trans-2,3-Dehydroacyl-[acyl-carrier protein]. Acyl-[acyl-carrier protein] + NADP+ <=> trans-2,3-Dehydroacyl-[acyl-carrier protein] + NADPH + H+ (R01404, EC 1.3.1.10). Catalysed by enoyl-[acyl-carrier protein] reductase I: fabI.
* 5-Methylcytosine <=> Thymine. 5-Methylcytosine + H2O <=> Thymine + Ammonia (R01411, EC 3.5.4.1). Catalysed by cytosine/creatinine deaminase: codA.
* D-Xylose <=> D-Xylulose (R01432, EC 5.3.1.5). Catalysed by xylose isomerase: xylA.
* Cob(I)alamin <=> Cobamide coenzyme. ATP + Cob(I)alamin <=> Triphosphate + Cobamide coenzyme (R01492, EC 2.5.1.154, 2.5.1.17). Catalysed by ethanolamine utilization cobalamin adenosyltransferase: eutT (ECD_02350); cob(I)alamin adenosyltransferase: btuR.
* Deoxycytidine <=> dCMP. dCMP + H2O <=> Deoxycytidine + Orthophosphate (R01664, EC 3.1.3.5, 3.1.3.89, 3.1.3.-). Catalysed by 5'-nucleotidase: umpH; 5'/3'-nucleotidase: umpG; 5'-deoxynucleotidase: yfbR; pyrimidine 5'-nucleotidase: yjjG; 5'-nucleotidase / UDP-sugar diphosphatase: ushA.
* Butanoic acid <=> Butanoyl-CoA. Butanoyl-CoA + Acetate <=> Butanoic acid + Acetyl-CoA (R01179, EC 2.8.3.8). Catalysed by acetate CoA/acetoacetate CoA-transferase alpha subunit: atoD; acetate CoA/acetoacetate CoA-transferase beta subunit: atoA; acetate CoA-transferase: ydiF.
* Pyridoxal <=> Pyridoxine. Pyridoxine + NADP+ <=> Pyridoxal + NADPH + H+ (R01708, EC 1.1.1.65). Catalysed by pyridoxine 4-dehydrogenase: ydbC (ECD_01361).
* Pyridoxal <=> Pyridoxamine. Pyridoxamine + H2O + Oxygen <=> Pyridoxal + Ammonia + Hydrogen peroxide (R01710, EC 1.4.3.5). Catalysed by pyridoxamine 5'-phosphate oxidase: pdxH.
* Pyridoxal <=> Pyridoxine. Pyridoxine + Oxygen <=> Pyridoxal + Hydrogen peroxide (R01711, EC 1.4.3.5). Catalysed by pyridoxamine 5'-phosphate oxidase: pdxH.
* (R)-S-Lactoylglutathione <=> (R)-Lactate. (R)-S-Lactoylglutathione + H2O <=> Glutathione + (R)-Lactate (R01736, EC 3.1.2.6). Catalysed by hydroxyacylglutathione hydrolase: gloB (ECD_00205), ycbL (ECD_00931).
* 2-Keto-D-gluconic acid <=> D-Gluconic acid. D-Gluconic acid + NADP+ <=> 2-Keto-D-gluconic acid + NADPH + H+ (R01739, EC 1.1.1.215). Catalysed by glyoxylate/hydroxypyruvate/2-ketogluconate reductase: ghrB.
* O-Acetyl-L-homoserine <=> L-Homoserine. Acetyl-CoA + L-Homoserine <=> CoA + O-Acetyl-L-homoserine (R01776, EC 2.3.1.31). Catalysed by homoserine O-succinyltransferase/O-acetyltransferase: metA.
* Quinate <=> 3-Dehydroquinate. Quinate + NAD+ <=> 3-Dehydroquinate + NADH + H+ (R01872, EC 1.1.1.282). Catalysed by quinate/shikimate dehydrogenase: ydiB.
* Glutathionylspermidine <=> Spermidine + Glutathione. ATP + Glutathione + Spermidine <=> ADP + Orthophosphate + Glutathionylspermidine (R01917, EC 6.3.1.8). Catalysed by glutathionylspermidine amidase/synthetase: gss (ECD_02864).
* Glutathionylspermidine <=> Spermidine + Glutathione. Glutathionylspermidine + H2O <=> Glutathione + Spermidine (R01918, EC 3.5.1.78). Catalysed by glutathionylspermidine amidase/synthetase: gss.
* O-Acetyl-L-homoserine <=> L-Homocysteine. O-Acetyl-L-homoserine + Thiosulfate + Thioredoxin + H+ <=> L-Homocysteine + Sulfite + Thioredoxin disulfide + Acetate (R02026). Catalysed by cystathionine gamma-synthase: metB.
* Mannitol <=> D-Mannitol 1-phosphate. D-Mannitol 1-phosphate + H2O <=> Mannitol + Orthophosphate (R02167, EC 3.1.3.22). Catalysed by mannitol-1-/sugar-/sorbitol-6-phosphatase: yfbT (ECD_02218); mannitol-1-/sugar-/sorbitol-6-/2-deoxyglucose-6-phosphatase: yniC (ECD_01696).
* D-Mannitol 1-phosphate <=> D-Fructose 6-phosphate. D-Mannitol 1-phosphate + NAD+ <=> D-Fructose 6-phosphate + NADH + H+ (R00758, EC 1.1.1.17). Catalysed by mannitol-1-phosphate 5-dehydrogenase: mtlD (ECD_03455).
* Propane-1,2-diol <=> (S)-Lactaldehyde. Propane-1,2-diol + NAD+ <=> (S)-Lactaldehyde + NADH + H+ (R02257, EC 1.1.1.77). Catalysed by lactaldehyde reductase: fucO.
* (S)-Lactaldehyde <=> (S)-Lactate. (S)-Lactaldehyde + NAD+ + H2O <=> (S)-Lactate + NADH + H+ (R01446, EC 1.2.1.22). Catalysed by lactaldehyde dehydrogenase / glycolaldehyde dehydrogenase: aldA.
* (S)-Lactaldehyde <=> Methylglyoxal. (S)-Lactaldehyde + NAD+ <=> Methylglyoxal + NADH + H+ (R10715, EC 1.1.1.6). Catalysed by glycerol dehydrogenase: gldA.
* Arachidonate <=> Phosphatidylcholine. Phosphatidylcholine + H2O <=> 1-Acyl-sn-glycero-3-phosphocholine + Arachidonate (R01317, EC 3.1.1.4). Catalysed by phospholipase A1/A2: pldA.
* Nicotinamide-beta-riboside <=> Nicotinamide. Nicotinamide-beta-riboside + Orthophosphate <=> Nicotinamide + alpha-D-Ribose 1-phosphate (R02294, EC 2.4.2.1). Catalysed by purine-nucleoside phosphorylase: deoD.
* Nicotinamide-beta-riboside <=> Nicotinamide D-ribonucleotide. Nicotinamide D-ribonucleotide + H2O <=> Nicotinamide-beta-riboside + Orthophosphate (R02323, EC 3.1.3.5). Catalysed by 5'-nucleotidase: umpH; 5'/3'-nucleotidase: umpG; 5'-nucleotidase / UDP-sugar diphosphatase: ushA.
* Nicotinamide D-ribonucleotide <=> NAD+. NAD+ + H2O <=> AMP + Nicotinamide D-ribonucleotide (R00103, EC 3.6.1.22, 3.6.1.9). Catalysed by NAD+ diphosphatase: nudC; nucleoside triphosphate diphosphatase: mazG.
* Nicotinamide D-ribonucleotide <=> NAD+. ATP + Nicotinamide D-ribonucleotide <=> Diphosphate + NAD+ (R00137, EC 2.7.7.1, 2.7.7.18). Catalysed by nicotinate-nucleotide adenylyltransferase: nadD; HTH-type transcriptional regulator, transcriptional repressor of NAD biosynthesis genes: nadR.
* Nicotinamide D-ribonucleotide <=> Nicotinate D-ribonucleotide. Nicotinamide D-ribonucleotide + H2O <=> Nicotinate D-ribonucleotide + Ammonia (R02322, EC 3.5.1.42). Catalysed by nicotinamide-nucleotide amidase: pncC (ECD_02550).
* Nicotinamide-beta-riboside <=> Nicotinamide D-ribonucleotide. ATP + Nicotinamide-beta-riboside <=> ADP + Nicotinamide D-ribonucleotide (R02324, EC 2.7.1.22). Catalysed by HTH-type transcriptional regulator, transcriptional repressor of NAD biosynthesis genes: nadR.
* L-Rhamnose <=> L-Rhamnulose (R02437, EC 5.3.1.14). Catalysed by L-rhamnose isomerase: rhaA (ECD_03789).
* L-Rhamnulose <=> L-Rhamnulose 1-phosphate. ATP + L-Rhamnulose <=> ADP + L-Rhamnulose 1-phosphate (R03014, EC 2.7.1.5). Catalysed by rhamnulokinase: rhaB.
* L-Rhamnulose 1-phosphate <=> Glycerone phosphate. L-Rhamnulose 1-phosphate <=> Glycerone phosphate + (S)-Lactaldehyde (R02263, EC 4.1.2.19). Catalysed by rhamnulose-1-phosphate aldolase: rhaD.
* L-Rhamnonate <=> 2-Dehydro-3-deoxy-L-rhamnonate. L-Rhamnonate <=> 2-Dehydro-3-deoxy-L-rhamnonate + H2O (R03774, EC 4.2.1.90). Catalysed by L-rhamnonate dehydratase: rhmD (ECD_02173).
* 2-Dehydro-3-deoxy-L-rhamnonate <=> (S)-Lactaldehyde. 2-Dehydro-3-deoxy-L-rhamnonate <=> (S)-Lactaldehyde + Pyruvate (R02261, EC 4.1.2.53). Catalysed by 2-dehydro-3-deoxy-L-rhamnonate aldolase: rhmA (ECD_02171).
* Deoxycytidine <=> Deoxyuridine. Deoxycytidine + H2O <=> Deoxyuridine + Ammonia (R02485, EC 3.5.4.5). Catalysed by cytidine deaminase: cdd.
* Deoxyuridine <=> dUMP. ATP + Deoxyuridine <=> ADP + dUMP (R02099, EC 2.7.1.21). Catalysed by thymidine kinase: tdk.
* Deoxyuridine <=> dUMP. dUMP + H2O <=> Deoxyuridine + Orthophosphate (R02102, EC 3.1.3.5, 3.1.3.89, 3.1.3.-). Catalysed by 5'-nucleotidase: umpH; 5'/3'-nucleotidase: umpG; 5'-deoxynucleotidase: yfbR; pyrimidine 5'-nucleotidase: yjjG; 5'-nucleotidase / UDP-sugar diphosphatase: ushA.
* Deoxyuridine <=> Uracil. Deoxyuridine + Orthophosphate <=> Uracil + 2-Deoxy-D-ribose 1-phosphate (R02484, EC 2.4.2.3, 2.4.2.4, 2.4.2.1). Catalysed by uridine phosphorylase: udp; thymidine phosphorylase: deoA; purine-nucleoside phosphorylase: deoD.
* (R)-Lactaldehyde <=> Methylglyoxal. (R)-Lactaldehyde + NAD+ <=> Methylglyoxal + NADH + H+ (R02527, EC 1.1.1.79). Catalysed by glyoxylate/hydroxypyruvate reductase: ghrA.
* (R)-S-Lactoylglutathione <=> Methylglyoxal. (R)-S-Lactoylglutathione <=> Glutathione + Methylglyoxal (R02530, EC 4.4.1.5). Catalysed by lactoylglutathione lyase: gloA (ECD_01621).
* Mannitol <=> D-Mannitol 1-phosphate. Protein N(pi)-phospho-L-histidine + Mannitol <=> Protein histidine + D-Mannitol 1-phosphate (R02704, EC 2.7.1.197). Catalysed by mannitol PTS system EIIA component: cmtB (ECD_02764); mannitol PTS system EIICBA or EIICB component: cmtA (ECD_02763), mtlA (ECD_03454).
* beta-D-Fructose 6-phosphate <=> alpha-D-Glucose 6-phosphate. alpha-D-Glucose 6-phosphate <=> beta-D-Fructose 6-phosphate (R02740, EC 5.3.1.9). Catalysed by glucose-6-phosphate isomerase: pgi.
* 2-Deoxy-D-ribose 1-phosphate <=> 2-Deoxy-D-ribose 5-phosphate (R02749, EC 5.4.2.7). Catalysed by phosphopentomutase: yhfW, deoB.
* 2-Deoxy-D-ribose 5-phosphate <=> D-Glyceraldehyde 3-phosphate. 2-Deoxy-D-ribose 5-phosphate <=> D-Glyceraldehyde 3-phosphate + Acetaldehyde (R01066, EC 4.1.2.4). Catalysed by deoxyribose-phosphate aldolase: deoC (ECD_04257).
* 2-Deoxy-D-ribose 5-phosphate <=> Deoxyribose. 2-Deoxy-D-ribose 5-phosphate + ADP <=> Deoxyribose + ATP (R02750, EC 2.7.1.15). Catalysed by ribokinase: rbsK.
